One subsystem of 36874.15 (emmamglass/ProbioticsAndWomensHealth), a genome-scale metabolic model of Porphyromonas cangingivalis: 5 reactions and 6 genes.
The model file names no subsystems; reactions are grouped by the subsystem or pathway that their identifiers have in BiGG, VMH, KEGG or MetaCyc, so a group may be only a fragment of its pathway.
The model names genes by KEGG entries, such as pcag:NCTC12856_00904. These are probably homologs, not this organism's own genes.

reaction | equation | compartment | EC | gene rule | PMID
2-Oxobutanoate formate lyase | CoA + 2-Oxobutyrate ⇌ Formate + Propionyl-CoA | cytosol | 2.3.1.-, 2.3.1.54 | pcag:NCTC12856_00904 | -
PTAALT-RXN | Phosphate + Propionyl-CoA ⇌ Propionyl phosphate + CoA | cytosol | 2.3.1.-, 2.3.1.222, 2.3.1.8 | pcag:NCTC12856_01523 | -
ATP:propanoate phosphotransferase | Propionate + ATP ⇌ ADP + Propionyl phosphate | cytosol | 2.7.2.1, 2.7.2.15 | pcag:NCTC12856_01524 | -
Acetoacetyl-CoA:acetate CoA-transferase | Acetate + Acetoacetyl-CoA ⇌ Acetyl-CoA + Acetoacetate | cytosol | 2.8.3.-, 2.8.3.8 | pcag:NCTC12856_01001 or pcag:NCTC12856_01010 | -
R02528 | NADPH + H+ + 2-Oxopropanal ⇌ Acetol + NADP | cytosol | 1.1.1.- | pcag:NCTC12856_00782 | -

Genes: pcag:NCTC12856_01523, pcag:NCTC12856_00904, pcag:NCTC12856_01001, pcag:NCTC12856_01010, pcag:NCTC12856_00782, pcag:NCTC12856_01524

Subsystem: Propanoate metabolism